Pentose phosphate pathway in Helicobacter pylori (strain Gambia94/24)
Subsystem of Path2Models BMID000000142061, a genome-scale metabolic model of Helicobacter pylori (strain Gambia94/24). It holds 18 reactions and 14 genes.
The model assigns no subsystems; reactions are grouped by the KEGG pathway of their KEGG reaction, so a group may be only a fragment of its pathway. Arrows are two-way because the pipeline did not curate directions.

1. D-fructose-1,6-bisphosphate D-glyceraldehyde-3-phosphate-lyase (glycerone-phosphate-forming) (MNXR2184_i), EC 4.1.2.13
   D-fructofuranose 1,6-bisphosphate(4-) <-> D-glyceraldehyde 3-phosphate + glycerone phosphate  (intracellular)
   Genes: HPGAM_00910

2. 2-dehydro-3-deoxy-D-gluconate-6-phosphate D-glyceraldehyde-3-phosphate-lyase (MNXR1488_i), EC 4.1.2.-, 4.1.2.14
   pyruvate + D-glyceraldehyde 3-phosphate <-> 2-dehydro-3-deoxy-6-phosphonato-D-gluconate(3-)  (intracellular)
   Genes: HPGAM_05650

3. 6-Phospho-D-gluconate hydro-lyase(2-dehydro-3-deoxy-6-phospho-D-gluconate-forming) (MNXR1874_i), EC 4.2.1.12
   H2O + 2-dehydro-3-deoxy-6-phosphonato-D-gluconate(3-) <-> 6-phosphonatooxy-D-gluconate  (intracellular)
   Genes: HPGAM_05655

4. 6-Phospho-D-glucono-1,5-lactone lactonohydrolase (MNXR4190_i), EC 3.1.1.31
   H2O + 6-O-phosphono-D-glucono-1,5-lactone <-> H(+) + 6-phosphonatooxy-D-gluconate  (intracellular)
   Genes: HPGAM_05665

5. Sedoheptulose-7-phosphate:D-glyceraldehyde-3-phosphate glycolaldehyde transferase (MNXR56324_i), EC 2.2.1.1
   sedoheptulose 7-phosphate(2-) + D-glyceraldehyde 3-phosphate <-> D-xylulose 5-phosphate(2-) + D-ribose 5-phosphate  (intracellular)
   Genes: HPGAM_01960

6. ATP:D-ribose-5-phosphate diphosphotransferase (MNXR55861_i), EC 2.7.6.1
   H(+) + AMP + 5-phosphoribosyl diphosphate <-> ATP + D-ribose 5-phosphate  (intracellular)
   Genes: HPGAM_03835

7. D-Ribose 1,5-phosphomutase (MNXR55844_i), EC 5.4.2.2, 5.4.2.7
   alpha-D-ribose 1-phosphate(2-) <-> D-ribose 5-phosphate  (intracellular)
   Genes: HPGAM_06110 or HPGAM_06600

8. D-ribose-5-phosphate aldose-ketose-isomerase (MNXR55894_i), EC 5.3.1.20, 5.3.1.6
   D-ribulose 5-phosphate(2-) <-> D-ribose 5-phosphate  (intracellular)
   Genes: HPGAM_02955

9. D-Ribulose-5-phosphate 3-epimerase (MNXR4653_i), EC 5.1.3.1
   D-xylulose 5-phosphate(2-) <-> D-ribulose 5-phosphate(2-)  (intracellular)
   Genes: HPGAM_08180

10. D-Fructose 6-phosphate:D-glyceraldehyde-3-phosphate glycolaldehyde transferase (MNXR35646_i), EC 2.2.1.1
   D-xylulose 5-phosphate(2-) + D-erythrose 4-phosphate(2-) <-> D-glyceraldehyde 3-phosphate + beta-D-fructofuranose 6-phosphate(2-)  (intracellular)
   Genes: HPGAM_01960

11. sedoheptulose-7-phosphate:D-glyceraldehyde-3-phosphate glyceronetransferase (MNXR35645_i), EC 2.2.1.2
   D-erythrose 4-phosphate(2-) + beta-D-fructofuranose 6-phosphate(2-) <-> sedoheptulose 7-phosphate(2-) + D-glyceraldehyde 3-phosphate  (intracellular)
   Genes: HPGAM_07865

12. D-Fructose-1,6-bisphosphate 1-phosphohydrolase (MNXR39683_i), EC 3.1.3.11
   H2O + D-fructofuranose 1,6-bisphosphate(4-) <-> beta-D-fructofuranose 6-phosphate(2-) + phosphate  (intracellular)
   Genes: HPGAM_08185

13. alpha-D-Glucose 6-phosphate ketol-isomerase (MNXR35757_i), EC 5.3.1.9
   beta-D-fructofuranose 6-phosphate(2-) <-> alpha-D-glucose 6-phosphate(2-)  (intracellular)
   Genes: HPGAM_06025

14. alpha-D-Glucose 6-phosphate ketol-isomerase (MNXR6501_i), EC 5.1.3.15, 5.3.1.9
   alpha-D-glucose 6-phosphate(2-) <-> beta-D-glucose 6-phosphate(2-)  (intracellular)
   Genes: HPGAM_06025

15. D-glucose-6-phosphate:NADP+ 1-oxidoreductase (MNXR2456_i), EC 1.1.1.49
   H(+) + 6-O-phosphono-D-glucono-1,5-lactone + NADPH <-> NADP(+) + beta-D-glucose 6-phosphate(2-)  (intracellular)
   Genes: HPGAM_05660

16. ATP:D-fructose-6-phosphate 1-phosphotransferase (MNXR39694_i), EC 2.7.1.11
   H(+) + D-fructofuranose 1,6-bisphosphate(4-) + ADP <-> ATP + beta-D-fructofuranose 6-phosphate(2-)  (intracellular)
   Genes: HPGAM_08185

17. ADP:D-fructose-6-phosphate 1-phosphotransferase (MNXR39702_i), EC 2.7.1.146
   H(+) + AMP + D-fructofuranose 1,6-bisphosphate(4-) <-> ADP + beta-D-fructofuranose 6-phosphate(2-)  (intracellular)
   Genes: HPGAM_08185

18. 2-deoxy-D-ribose 1-phosphate 1,5-phosphomutase (MNXR4396_i), EC 5.4.2.7
   2-deoxy-alpha-D-ribose 1-phosphate(2-) <-> 2-deoxy-D-ribofuranose 5-phosphate(2-)  (intracellular)
   Genes: HPGAM_06110